# Biosynthesis of secondary metabolites - Mycobacterium lepraemurium (part 1 of 3)
KEGG pathway mlp01110
Organism: Mycobacterium lepraemurium (Prokaryotes > Bacteria > Actinomycetota > Mycobacterium)
The steps and any description are KEGG's general ones. This genome's genes are matched to them by orthology.
Class: Pathway map

## Valine/isoleucine biosynthesis, pyruvate => valine / 2-oxobutanoate => isoleucine (module M00019, complete in this genome)
(1) Pyruvate <=> (S)-2-Acetolactate. (S)-2-Acetolactate + CO2 <=> 2 Pyruvate (R00226, EC 2.2.1.6). Catalysed by acetolactate synthase I/II/III large subunit: MLM_0447, MLM_3060; acetolactate synthase I/III small subunit: MLM_3059.
(2) (S)-2-Acetolactate <=> 3-Hydroxy-3-methyl-2-oxobutanoic acid (R05071, EC 1.1.1.86). Catalysed by ketol-acid reductoisomerase: MLM_3058.
(3) 3-Hydroxy-3-methyl-2-oxobutanoic acid <=> (R)-2,3-Dihydroxy-3-methylbutanoate. (R)-2,3-Dihydroxy-3-methylbutanoate + NADP+ <=> 3-Hydroxy-3-methyl-2-oxobutanoic acid + NADPH + H+ (R04440, EC 1.1.1.86). Catalysed by ketol-acid reductoisomerase: MLM_3058.
Alternative to steps 2-3: (S)-2-Acetolactate => (R)-2,3-Dihydroxy-3-methylbutanoate. (R)-2,3-Dihydroxy-3-methylbutanoate + NADP+ <=> (S)-2-Acetolactate + NADPH + H+ (R04439, EC 1.1.1.86). Catalysed by ketol-acid reductoisomerase: MLM_3058.
(4) (R)-2,3-Dihydroxy-3-methylbutanoate <=> 3-Methyl-2-oxobutanoic acid. (R)-2,3-Dihydroxy-3-methylbutanoate <=> 3-Methyl-2-oxobutanoic acid + H2O (R04441, EC 4.2.1.9). Catalysed by dihydroxy-acid dehydratase: MLM_0393.
(5) 3-Methyl-2-oxobutanoic acid <=> L-Valine. L-Valine + 2-Oxoglutarate <=> 3-Methyl-2-oxobutanoic acid + L-Glutamate (R01214, EC 2.6.1.42). Catalysed by branched-chain amino acid aminotransferase: MLM_1970.
(6) New starting compound: 2-Oxobutanoate <=> (S)-2-Aceto-2-hydroxybutanoate. Pyruvate + 2-Oxobutanoate <=> (S)-2-Aceto-2-hydroxybutanoate + CO2 (R08648, EC 2.2.1.6). Catalysed by acetolactate synthase I/II/III large subunit: MLM_0447, MLM_3060; acetolactate synthase I/III small subunit: MLM_3059.
(7) (S)-2-Aceto-2-hydroxybutanoate <=> (R)-3-Hydroxy-3-methyl-2-oxopentanoate (R05069, EC 1.1.1.86). Catalysed by ketol-acid reductoisomerase: MLM_3058.
(8) (R)-3-Hydroxy-3-methyl-2-oxopentanoate <=> (R)-2,3-Dihydroxy-3-methylpentanoate. (R)-2,3-Dihydroxy-3-methylpentanoate + NADP+ <=> (R)-3-Hydroxy-3-methyl-2-oxopentanoate + NADPH + H+ (R05068, EC 1.1.1.86). Catalysed by ketol-acid reductoisomerase: MLM_3058.
(9) (R)-2,3-Dihydroxy-3-methylpentanoate <=> (S)-3-Methyl-2-oxopentanoic acid. (R)-2,3-Dihydroxy-3-methylpentanoate <=> (S)-3-Methyl-2-oxopentanoic acid + H2O (R05070, EC 4.2.1.9). Catalysed by dihydroxy-acid dehydratase: MLM_0393.
(10) (S)-3-Methyl-2-oxopentanoic acid <=> L-Isoleucine. L-Isoleucine + 2-Oxoglutarate <=> (S)-3-Methyl-2-oxopentanoic acid + L-Glutamate (R02199, EC 2.6.1.42). Catalysed by branched-chain amino acid aminotransferase: MLM_1970.

## Histidine biosynthesis, PRPP => histidine (module M00026, complete in this genome)
(1) 5-Phospho-alpha-D-ribose 1-diphosphate <=> 1-(5-Phospho-D-ribosyl)-ATP. 1-(5-Phospho-D-ribosyl)-ATP + Diphosphate <=> ATP + 5-Phospho-alpha-D-ribose 1-diphosphate (R01071, EC 2.4.2.17). Catalysed by ATP phosphoribosyltransferase: MLM_2202.
(2) 1-(5-Phospho-D-ribosyl)-ATP <=> Phosphoribosyl-AMP. 1-(5-Phospho-D-ribosyl)-ATP + H2O <=> Phosphoribosyl-AMP + Diphosphate (R04035, EC 3.6.1.31). Catalysed by phosphoribosyl-ATP pyrophosphohydrolase: MLM_2203.
(3) Phosphoribosyl-AMP <=> 5-(5-Phospho-D-ribosylaminoformimino)-1-(5-phosphoribosyl)-imidazole-4-carboxamide. Phosphoribosyl-AMP + H2O <=> 5-(5-Phospho-D-ribosylaminoformimino)-1-(5-phosphoribosyl)-imidazole-4-carboxamide (R04037, EC 3.5.4.19). Catalysed by phosphoribosyl-AMP cyclohydrolase: MLM_2546.
(4) 5-(5-Phospho-D-ribosylaminoformimino)-1-(5-phosphoribosyl)-imidazole-4-carboxamide <=> N-(5'-Phospho-D-1'-ribulosylformimino)-5-amino-1-(5''-phospho-D-ribosyl)-4-imidazolecarboxamide (R04640, EC 5.3.1.16). Catalysed by phosphoribosyl isomerase A: MLM_2549.
(5) N-(5'-Phospho-D-1'-ribulosylformimino)-5-amino-1-(5''-phospho-D-ribosyl)-4-imidazolecarboxamide <=> D-erythro-1-(Imidazol-4-yl)glycerol 3-phosphate. N-(5'-Phospho-D-1'-ribulosylformimino)-5-amino-1-(5''-phospho-D-ribosyl)-4-imidazolecarboxamide + L-Glutamine <=> D-erythro-1-(Imidazol-4-yl)glycerol 3-phosphate + 1-(5'-Phosphoribosyl)-5-amino-4-imidazolecarboxamide + L-Glutamate (R04558, EC 4.3.2.10). Catalysed by imidazole glycerol-phosphate synthase subunit HisF: MLM_2547; imidazole glycerol-phosphate synthase subunit HisH: MLM_2550.
(6) D-erythro-1-(Imidazol-4-yl)glycerol 3-phosphate <=> 3-(Imidazol-4-yl)-2-oxopropyl phosphate. D-erythro-1-(Imidazol-4-yl)glycerol 3-phosphate <=> 3-(Imidazol-4-yl)-2-oxopropyl phosphate + H2O (R03457, EC 4.2.1.19). Catalysed by imidazoleglycerol-phosphate dehydratase: MLM_2551.
(7) 3-(Imidazol-4-yl)-2-oxopropyl phosphate <=> L-Histidinol phosphate. L-Histidinol phosphate + 2-Oxoglutarate <=> 3-(Imidazol-4-yl)-2-oxopropyl phosphate + L-Glutamate (R03243, EC 2.6.1.9). Catalysed by histidinol-phosphate aminotransferase: MLM_1936, MLM_2552, MLM_4001.
(8) L-Histidinol phosphate <=> L-Histidinol. L-Histidinol phosphate + H2O <=> L-Histidinol + Orthophosphate (R03013, EC 3.1.3.15). Catalysed by histidinol-phosphatase: MLM_3218.
(9) L-Histidinol <=> L-Histidinal. L-Histidinol + NAD+ <=> L-Histidinal + NADH + H+ (R03012, EC 1.1.1.23). Catalysed by histidinol dehydrogenase: MLM_2553.
(10) L-Histidinal <=> L-Histidine. L-Histidinal + H2O + NAD+ <=> L-Histidine + NADH + H+ (R01163, EC 1.1.1.23). Catalysed by histidinol dehydrogenase: MLM_2553.

## C5 isoprenoid biosynthesis, non-mevalonate pathway (module M00096, complete in this genome)
(1) D-Glyceraldehyde 3-phosphate + Pyruvate <=> 1-Deoxy-D-xylulose 5-phosphate. Pyruvate + D-Glyceraldehyde 3-phosphate <=> 1-Deoxy-D-xylulose 5-phosphate + CO2 (R05636, EC 2.2.1.7). Catalysed by 1-deoxy-D-xylulose-5-phosphate synthase: MLM_1540.
(2) 1-Deoxy-D-xylulose 5-phosphate <=> 2-C-Methyl-D-erythritol 4-phosphate. 2-C-Methyl-D-erythritol 4-phosphate + NADP+ <=> 1-Deoxy-D-xylulose 5-phosphate + NADPH + H+ (R05688, EC 1.1.1.267). Catalysed by 1-deoxy-D-xylulose-5-phosphate reductoisomerase: MLM_2955.
(3) 2-C-Methyl-D-erythritol 4-phosphate <=> 4-(Cytidine 5'-diphospho)-2-C-methyl-D-erythritol. 2-C-Methyl-D-erythritol 4-phosphate + CTP <=> 4-(Cytidine 5'-diphospho)-2-C-methyl-D-erythritol + Diphosphate (R05633, EC 2.7.7.60). Catalysed by 2-C-methyl-D-erythritol 4-phosphate cytidylyltransferase: MLM_0715.
(4) 4-(Cytidine 5'-diphospho)-2-C-methyl-D-erythritol <=> 2-Phospho-4-(cytidine 5'-diphospho)-2-C-methyl-D-erythritol. 4-(Cytidine 5'-diphospho)-2-C-methyl-D-erythritol + ATP <=> 2-Phospho-4-(cytidine 5'-diphospho)-2-C-methyl-D-erythritol + ADP (R05634, EC 2.7.1.148). Catalysed by 4-diphosphocytidyl-2-C-methyl-D-erythritol kinase: MLM_1097.
(5) 2-Phospho-4-(cytidine 5'-diphospho)-2-C-methyl-D-erythritol <=> 2-C-Methyl-D-erythritol 2,4-cyclodiphosphate. 2-Phospho-4-(cytidine 5'-diphospho)-2-C-methyl-D-erythritol <=> 2-C-Methyl-D-erythritol 2,4-cyclodiphosphate + CMP (R05637, EC 4.6.1.12). Catalysed by 2-C-methyl-D-erythritol 2,4-cyclodiphosphate synthase: MLM_0716.
(6) 2-C-Methyl-D-erythritol 2,4-cyclodiphosphate <=> 1-Hydroxy-2-methyl-2-butenyl 4-diphosphate. 2-C-Methyl-D-erythritol 2,4-cyclodiphosphate + 2 Reduced ferredoxin <=> 1-Hydroxy-2-methyl-2-butenyl 4-diphosphate + H2O + 2 Oxidized ferredoxin (R08689, EC 1.17.7.1). Catalysed by (E)-4-hydroxy-3-methylbut-2-enyl-diphosphate synthase: MLM_2953. Alternatively: 1-Hydroxy-2-methyl-2-butenyl 4-diphosphate + H2O + Oxidized flavodoxin <=> 2-C-Methyl-D-erythritol 2,4-cyclodiphosphate + Reduced flavodoxin (R10859, EC 1.17.7.3). Catalysed by (E)-4-hydroxy-3-methylbut-2-enyl-diphosphate synthase: MLM_2953.
(7) 1-Hydroxy-2-methyl-2-butenyl 4-diphosphate <=> Isopentenyl diphosphate. 1-Hydroxy-2-methyl-2-butenyl 4-diphosphate + 2 Reduced ferredoxin + 2 H+ <=> Isopentenyl diphosphate + 2 Oxidized ferredoxin + H2O (R05884, EC 1.17.7.4). Catalysed by 4-hydroxy-3-methylbut-2-en-1-yl diphosphate reductase: MLM_1177.
(8) Isopentenyl diphosphate <=> Dimethylallyl diphosphate (R01123, EC 5.3.3.2). Catalysed by isopentenyl-diphosphate Delta-isomerase: MLM_3115.

## Siroheme biosynthesis, glutamyl-tRNA => siroheme (module M00846, complete in this genome)
(1) L-Glutamyl-tRNA(Glu) <=> (S)-4-Amino-5-oxopentanoate. L-Glutamyl-tRNA(Glu) + NADPH + H+ <=> (S)-4-Amino-5-oxopentanoate + tRNA(Glu) + NADP+ (R04109, EC 1.2.1.70). Catalysed by glutamyl-tRNA reductase: MLM_3804.
(2) (S)-4-Amino-5-oxopentanoate <=> 5-Aminolevulinate. 5-Aminolevulinate <=> (S)-4-Amino-5-oxopentanoate (R02272, EC 5.4.3.8). Catalysed by glutamate-1-semialdehyde 2,1-aminomutase: MLM_3785.
(3) 5-Aminolevulinate <=> Porphobilinogen. 2 5-Aminolevulinate <=> Porphobilinogen + 2 H2O (R00036, EC 4.2.1.24). Catalysed by porphobilinogen synthase: MLM_3801.
(4) Porphobilinogen <=> Hydroxymethylbilane. 4 Porphobilinogen + H2O <=> Hydroxymethylbilane + 4 Ammonia (R00084, EC 2.5.1.61). Catalysed by hydroxymethylbilane synthase: MLM_3803.
(5) Hydroxymethylbilane <=> Uroporphyrinogen III. Hydroxymethylbilane <=> Uroporphyrinogen III + H2O (R03165, EC 4.2.1.75). Catalysed by uroporphyrinogen III methyltransferase / synthase: MLM_3802.
(6) Uroporphyrinogen III <=> Precorrin 2. 2 S-Adenosyl-L-methionine + Uroporphyrinogen III <=> 2 S-Adenosyl-L-homocysteine + Precorrin 2 (R03194, EC 2.1.1.107). Catalysed by uroporphyrin-III C-methyltransferase / precorrin-2 dehydrogenase / sirohydrochlorin ferrochelatase: MLM_2932; uroporphyrinogen III methyltransferase / synthase: MLM_3802.
(7) Precorrin 2 <=> Sirohydrochlorin. Precorrin 2 + NAD+ <=> Sirohydrochlorin + NADH + H+ (R03947, EC 1.3.1.76). Catalysed by uroporphyrin-III C-methyltransferase / precorrin-2 dehydrogenase / sirohydrochlorin ferrochelatase: MLM_2932.
(8) Sirohydrochlorin <=> Siroheme. Siroheme + 2 H+ <=> Fe2+ + Sirohydrochlorin (R02864, EC 4.99.1.4). Catalysed by uroporphyrin-III C-methyltransferase / precorrin-2 dehydrogenase / sirohydrochlorin ferrochelatase: MLM_2932.

## Glyoxylate cycle (module M00012, complete in this genome)
(1) Acetyl-CoA + Oxaloacetate <=> Citrate. Citrate + CoA <=> Acetyl-CoA + H2O + Oxaloacetate (R00351, EC 2.3.3.1, 2.3.3.5). Catalysed by citrate synthase: MLM_0970; 2-methylcitrate synthase: MLM_0570.
(2) Citrate <=> cis-Aconitate. Citrate <=> cis-Aconitate + H2O (R01325, EC 4.2.1.3). Catalysed by aconitate hydratase A / 2-methylisocitrate dehydratase: MLM_1772.
(3) cis-Aconitate <=> Isocitrate. Isocitrate <=> cis-Aconitate + H2O (R01900, EC 4.2.1.3). Catalysed by aconitate hydratase A / 2-methylisocitrate dehydratase: MLM_1772.
(4) Isocitrate <=> Glyoxylate. Isocitrate <=> Succinate + Glyoxylate (R00479, EC 4.1.3.1). Catalysed by isocitrate/methylisocitrate lyase: MLM_3847.
(5) Acetyl-CoA + Glyoxylate <=> (S)-Malate. (S)-Malate + CoA <=> Acetyl-CoA + H2O + Glyoxylate (R00472, EC 2.3.3.9). Catalysed by malate synthase: MLM_2317.
(6) (S)-Malate <=> Oxaloacetate. (S)-Malate + NAD+ <=> Oxaloacetate + NADH + H+ (R00342, EC 1.1.1.37). Catalysed by malate dehydrogenase: MLM_1306.

## Threonine biosynthesis, aspartate => homoserine => threonine (module M00018, complete in this genome)
(1) L-Aspartate <=> 4-Phospho-L-aspartate. ATP + L-Aspartate <=> ADP + 4-Phospho-L-aspartate (R00480, EC 2.7.2.4). Catalysed by aspartate kinase: MLM_0605.
(2) 4-Phospho-L-aspartate <=> L-Aspartate 4-semialdehyde. L-Aspartate 4-semialdehyde + Orthophosphate + NADP+ <=> 4-Phospho-L-aspartate + NADPH + H+ (R02291, EC 1.2.1.11). Catalysed by aspartate-semialdehyde dehydrogenase: MLM_0606.
(3) L-Aspartate 4-semialdehyde <=> L-Homoserine. L-Homoserine + NAD+ <=> L-Aspartate 4-semialdehyde + NADH + H+ (R01773, EC 1.1.1.3). Catalysed by homoserine dehydrogenase: MLM_1383. Alternatively: L-Homoserine + NADP+ <=> L-Aspartate 4-semialdehyde + NADPH + H+ (R01775, EC 1.1.1.3). Catalysed by homoserine dehydrogenase: MLM_1383.
(4) L-Homoserine <=> O-Phospho-L-homoserine. ATP + L-Homoserine <=> ADP + O-Phospho-L-homoserine (R01771, EC 2.7.1.39). Catalysed by homoserine kinase: MLM_1385.
(5) O-Phospho-L-homoserine <=> L-Threonine. O-Phospho-L-homoserine + H2O <=> L-Threonine + Orthophosphate (R01466, EC 4.2.3.1). Catalysed by threonine synthase: MLM_1384.

## Ornithine-ammonia cycle (module M00978, complete in this genome)
(1) Ammonia <=> L-Glutamine. ATP + L-Glutamate + Ammonia <=> ADP + Orthophosphate + L-Glutamine (R00253, EC 6.3.1.2). Catalysed by glutamine synthetase: MLM_1953, MLM_1957.
(2) L-Glutamine <=> Carbamoyl phosphate. 2 ATP + L-Glutamine + HCO3- + H2O <=> 2 ADP + Orthophosphate + L-Glutamate + Carbamoyl phosphate (R00575, EC 6.3.5.5). Catalysed by carbamoyl-phosphate synthase large subunit: MLM_1700; carbamoyl-phosphate synthase small subunit: MLM_1699.
(3) Carbamoyl phosphate <=> L-Citrulline. Carbamoyl phosphate + L-Ornithine <=> Orthophosphate + L-Citrulline (R01398, EC 2.1.3.3). Catalysed by ornithine carbamoyltransferase: MLM_2484.
(4) L-Citrulline <=> N-(L-Arginino)succinate. ATP + L-Citrulline + L-Aspartate <=> AMP + Diphosphate + N-(L-Arginino)succinate (R01954, EC 6.3.4.5). Catalysed by argininosuccinate synthase: MLM_2482.
(5) N-(L-Arginino)succinate <=> L-Arginine. N-(L-Arginino)succinate <=> Fumarate + L-Arginine (R01086, EC 4.3.2.1). Catalysed by argininosuccinate lyase: MLM_2481.
(6) L-Arginine <=> CO2 + Ammonia. L-Arginine + 2 H2O <=> L-Ornithine + CO2 + 2 Ammonia (R13308, EC 3.5.3.27). Catalysed by arginine dihydrolase: MLM_1817.

## Pantothenate biosynthesis, valine/L-aspartate => pantothenate (module M00119, complete in this genome)
(1) L-Valine <=> 3-Methyl-2-oxobutanoic acid. Reaction R01214 (MLM_1970), as in step 5 of module M00019.
(2) 3-Methyl-2-oxobutanoic acid <=> 2-Dehydropantoate. 5,10-Methylenetetrahydrofolate + 3-Methyl-2-oxobutanoic acid + H2O <=> Tetrahydrofolate + 2-Dehydropantoate (R01226, EC 2.1.2.11). Catalysed by 3-methyl-2-oxobutanoate hydroxymethyltransferase: MLM_1948.
(3) 2-Dehydropantoate <=> (R)-Pantoate. (R)-Pantoate + NADP+ <=> 2-Dehydropantoate + NADPH + H+ (R02472, EC 1.1.1.169). Catalysed by 2-dehydropantoate 2-reductase: MLM_1651.
(4) New starting compound: L-Aspartate <=> beta-Alanine. L-Aspartate <=> beta-Alanine + CO2 (R00489, EC 4.1.1.11, 4.1.1.15). Catalysed by aspartate 1-decarboxylase: MLM_0696; glutamate decarboxylase: MLM_3536.
(5) (R)-Pantoate + beta-Alanine <=> Pantothenate. ATP + (R)-Pantoate + beta-Alanine <=> AMP + Diphosphate + Pantothenate (R02473, EC 6.3.2.1). Catalysed by pantoate--beta-alanine ligase: MLM_0695.

## Leucine biosynthesis, 2-oxoisovalerate => 2-oxoisocaproate (module M00432, complete in this genome)
(1) 3-Methyl-2-oxobutanoic acid + Acetyl-CoA <=> alpha-Isopropylmalate. alpha-Isopropylmalate + CoA <=> Acetyl-CoA + 3-Methyl-2-oxobutanoic acid + H2O (R01213, EC 2.3.3.13). Catalysed by 2-isopropylmalate synthase: MLM_0603.
(2) alpha-Isopropylmalate <=> (2R,3S)-3-Isopropylmalate. alpha-Isopropylmalate <=> 2-Isopropylmaleate + H2O (R03968, EC 4.2.1.33). Catalysed by 3-isopropylmalate/(R)-2-methylmalate dehydratase large subunit: MLM_3048; 3-isopropylmalate/(R)-2-methylmalate dehydratase small subunit: MLM_3047. Then: (2R,3S)-3-Isopropylmalate <=> 2-Isopropylmaleate + H2O (R04001, EC 4.2.1.33). Catalysed by 3-isopropylmalate/(R)-2-methylmalate dehydratase large subunit: MLM_3048; 3-isopropylmalate/(R)-2-methylmalate dehydratase small subunit: MLM_3047.
(3) (2R,3S)-3-Isopropylmalate => 4-Methyl-2-oxopentanoate. (2R,3S)-3-Isopropylmalate + NAD+ <=> (2S)-2-Isopropyl-3-oxosuccinate + NADH + H+ (R04426, EC 1.1.1.85). Catalysed by 3-isopropylmalate dehydrogenase: MLM_3054. Then: 4-Methyl-2-oxopentanoate + CO2 <=> (2S)-2-Isopropyl-3-oxosuccinate (R01652). Non-enzymatic.

## dTDP-L-Rha biosynthesis, Glc-1P => dTDP-L-Rha (module M00793, complete in this genome)
(1) D-Glucose 1-phosphate <=> dTDP-glucose. dTTP + D-Glucose 1-phosphate <=> Diphosphate + dTDP-glucose (R02328, EC 2.7.7.24). Catalysed by glucose-1-phosphate thymidylyltransferase: MLM_3982.
(2) dTDP-glucose <=> dTDP-4-oxo-6-deoxy-D-glucose. dTDP-glucose <=> dTDP-4-oxo-6-deoxy-D-glucose + H2O (R06513, EC 4.2.1.46). Catalysed by dTDP-glucose 4,6-dehydratase: MLM_3569.
(3) dTDP-4-oxo-6-deoxy-D-glucose <=> dTDP-4-dehydro-beta-L-rhamnose (R06514, EC 5.1.3.13). Catalysed by dTDP-4-dehydrorhamnose 3,5-epimerase: MLM_3570.
(4) dTDP-4-dehydro-beta-L-rhamnose <=> dTDP-L-rhamnose. dTDP-L-rhamnose + NADP+ <=> dTDP-4-dehydro-beta-L-rhamnose + NADPH + H+ (R02777, EC 1.1.1.133). Catalysed by dTDP-4-dehydrorhamnose reductase: MLM_3389.

## C10-C20 isoprenoid biosynthesis, bacteria (module M00364, complete in this genome)
(1) Dimethylallyl diphosphate + Isopentenyl diphosphate <=> Geranyl diphosphate. Dimethylallyl diphosphate + Isopentenyl diphosphate <=> Diphosphate + Geranyl diphosphate (R01658, EC 2.5.1.1). Catalysed by geranylgeranyl diphosphate synthase, type I: MLM_2010, MLM_3107; geranylgeranyl diphosphate synthase, type II: MLM_3964.
(2) Geranyl diphosphate + Isopentenyl diphosphate <=> trans,trans-Farnesyl diphosphate. Geranyl diphosphate + Isopentenyl diphosphate <=> Diphosphate + trans,trans-Farnesyl diphosphate (R02003, EC 2.5.1.10). Catalysed by geranylgeranyl diphosphate synthase, type I: MLM_2010, MLM_3107; geranylgeranyl diphosphate synthase, type II: MLM_3964.
(3) trans,trans-Farnesyl diphosphate + Isopentenyl diphosphate <=> Geranylgeranyl diphosphate. trans,trans-Farnesyl diphosphate + Isopentenyl diphosphate <=> Diphosphate + Geranylgeranyl diphosphate (R02061, EC 2.5.1.29). Catalysed by geranylgeranyl diphosphate synthase, type I: MLM_2010, MLM_3107; geranylgeranyl diphosphate synthase, type II: MLM_3964.

## Cysteine biosynthesis, serine => cysteine (module M00021, complete in this genome)
(1) L-Serine <=> O-Acetyl-L-serine. L-Serine + Acetyl-CoA <=> O-Acetyl-L-serine + CoA (R00586, EC 2.3.1.30). Catalysed by serine O-acetyltransferase: MLM_2642.
(2) O-Acetyl-L-serine + Hydrogen sulfide <=> L-Cysteine. O-Acetyl-L-serine + Hydrogen sulfide <=> L-Cysteine + Acetate (R00897, EC 2.5.1.47). Catalysed by cysteine synthase: MLM_0625.

## Heme biosynthesis, plants and bacteria, glutamate => heme (module M00121, partly present)
(1) L-Glutamate <=> L-Glutamyl-tRNA(Glu). tRNA(Glu) + L-Glutamate + ATP <=> L-Glutamyl-tRNA(Glu) + Diphosphate + AMP (R05578, EC 6.1.1.17). Catalysed by glutamyl-tRNA synthetase: MLM_3051.
(2) L-Glutamyl-tRNA(Glu) <=> (S)-4-Amino-5-oxopentanoate. Reaction R04109 (MLM_3804), as in step 1 of module M00846.
(3) (S)-4-Amino-5-oxopentanoate <=> 5-Aminolevulinate. Reaction R02272 (MLM_3785), as in step 2 of module M00846.
(4) 5-Aminolevulinate <=> Porphobilinogen. Reaction R00036 (MLM_3801), as in step 3 of module M00846.
(5) Porphobilinogen <=> Hydroxymethylbilane. Reaction R00084 (MLM_3803), as in step 4 of module M00846.
(6) Hydroxymethylbilane <=> Uroporphyrinogen III. Reaction R03165 (MLM_3802), as in step 5 of module M00846.
(7) Uroporphyrinogen III <=> Coproporphyrinogen III. Uroporphyrinogen III <=> Coproporphyrinogen III + 4 CO2 (R03197, EC 4.1.1.37). Catalysed by uroporphyrinogen decarboxylase: MLM_1544.
(8) Coproporphyrinogen III <=> Protoporphyrinogen IX. Reaction R03220 or R06895. No gene is listed for this step.
(9) Protoporphyrinogen IX <=> Protoporphyrin. Protoporphyrinogen IX + 3 Oxygen <=> Protoporphyrin + 3 Hydrogen peroxide (R03222, EC 1.3.3.4). Catalysed by protoporphyrinogen/coproporphyrinogen III oxidase: MLM_1545.
(10) Protoporphyrin <=> Heme. Protoporphyrin + Fe2+ <=> Heme + 2 H+ (R00310, EC 4.98.1.1). Catalysed by protoporphyrin/coproporphyrin ferrochelatase: MLM_1781.

## Riboflavin biosynthesis, plants and bacteria, GTP => riboflavin/FMN/FAD (module M00125, partly present)
(1) GTP <=> 2,5-Diamino-6-(5-phospho-D-ribosylamino)pyrimidin-4(3H)-one. GTP + 4 H2O <=> Formate + 2,5-Diamino-6-(5-phospho-D-ribosylamino)pyrimidin-4(3H)-one + 2 Orthophosphate (R00425, EC 3.5.4.25). Catalysed by 3,4-dihydroxy 2-butanone 4-phosphate synthase / GTP cyclohydrolase II: MLM_1721.
(2) 2,5-Diamino-6-(5-phospho-D-ribosylamino)pyrimidin-4(3H)-one <=> 5-Amino-6-(5'-phosphoribosylamino)uracil. 2,5-Diamino-6-(5-phospho-D-ribosylamino)pyrimidin-4(3H)-one + H2O <=> 5-Amino-6-(5'-phosphoribosylamino)uracil + Ammonia (R03459, EC 3.5.4.26). Catalysed by diaminohydroxyphosphoribosylaminopyrimidine deaminase / 5-amino-6-(5-phosphoribosylamino)uracil reductase: MLM_1717.
(3) 5-Amino-6-(5'-phosphoribosylamino)uracil <=> 5-Amino-6-(5'-phospho-D-ribitylamino)uracil. 5-Amino-6-(5'-phospho-D-ribitylamino)uracil + NADP+ <=> 5-Amino-6-(5'-phosphoribosylamino)uracil + NADPH + H+ (R03458, EC 1.1.1.193). Catalysed by diaminohydroxyphosphoribosylaminopyrimidine deaminase / 5-amino-6-(5-phosphoribosylamino)uracil reductase: MLM_1717.
(4) 5-Amino-6-(5'-phospho-D-ribitylamino)uracil <=> 5-Amino-6-(1-D-ribitylamino)uracil. Reaction R07280. No gene is listed for this step.
(5) New starting compound: D-Ribulose 5-phosphate <=> L-3,4-Dihydroxybutan-2-one 4-phosphate. D-Ribulose 5-phosphate <=> L-3,4-Dihydroxybutan-2-one 4-phosphate + Formate (R07281, EC 4.1.99.12). Catalysed by 3,4-dihydroxy 2-butanone 4-phosphate synthase / GTP cyclohydrolase II: MLM_1721.
(6) 5-Amino-6-(1-D-ribitylamino)uracil + L-3,4-Dihydroxybutan-2-one 4-phosphate <=> 6,7-Dimethyl-8-(D-ribityl)lumazine. 5-Amino-6-(1-D-ribitylamino)uracil + L-3,4-Dihydroxybutan-2-one 4-phosphate <=> 6,7-Dimethyl-8-(D-ribityl)lumazine + 2 H2O + Orthophosphate (R04457, EC 2.5.1.78). Catalysed by 6,7-dimethyl-8-ribityllumazine synthase: MLM_1722.
(7) 6,7-Dimethyl-8-(D-ribityl)lumazine <=> Riboflavin. 2 6,7-Dimethyl-8-(D-ribityl)lumazine <=> Riboflavin + 5-Amino-6-(1-D-ribitylamino)uracil (R00066, EC 2.5.1.9). Catalysed by riboflavin synthase: MLM_1720.
(8) Riboflavin <=> FMN. ATP + Riboflavin <=> ADP + FMN (R00549, EC 2.7.1.26). Catalysed by riboflavin kinase / FMN adenylyltransferase: MLM_1424.
(9) FMN <=> FAD. ATP + FMN <=> Diphosphate + FAD (R00161, EC 2.7.7.2). Catalysed by riboflavin kinase / FMN adenylyltransferase: MLM_1424.

## Menaquinone biosynthesis, chorismate (+ polyprenyl-PP) => menaquinol (module M00116, partly present)
(1) Chorismate <=> Isochorismate (R01717, EC 5.4.4.2). Catalysed by isochorismate synthase: MLM_3324.
(2) Isochorismate <=> 2-Succinyl-5-enolpyruvyl-6-hydroxy-3-cyclohexene-1-carboxylate. Isochorismate + 2-Oxoglutarate <=> 2-Succinyl-5-enolpyruvyl-6-hydroxy-3-cyclohexene-1-carboxylate + CO2 (R08165, EC 2.2.1.9). Catalysed by 2-succinyl-5-enolpyruvyl-6-hydroxy-3-cyclohexene-1-carboxylate synthase: MLM_3753.
(3) 2-Succinyl-5-enolpyruvyl-6-hydroxy-3-cyclohexene-1-carboxylate <=> (1R,6R)-6-Hydroxy-2-succinylcyclohexa-2,4-diene-1-carboxylate. Reaction R08166. No gene is listed for this step.
(4) (1R,6R)-6-Hydroxy-2-succinylcyclohexa-2,4-diene-1-carboxylate <=> 2-Succinylbenzoate. 2-Succinylbenzoate + H2O <=> (1R,6R)-6-Hydroxy-2-succinylcyclohexa-2,4-diene-1-carboxylate (R04031, EC 4.2.1.113). Catalysed by o-succinylbenzoate synthase: MLM_3755.
(5) 2-Succinylbenzoate <=> 2-Succinylbenzoyl-CoA. ATP + 2-Succinylbenzoate + CoA <=> AMP + Diphosphate + 2-Succinylbenzoyl-CoA (R04030, EC 6.2.1.26). Catalysed by o-succinylbenzoate---CoA ligase: MLM_3768.
(6) 2-Succinylbenzoyl-CoA <=> 1,4-Dihydroxy-2-naphthoyl-CoA. 2-Succinylbenzoyl-CoA <=> 1,4-Dihydroxy-2-naphthoyl-CoA + H2O (R07263, EC 4.1.3.36). Catalysed by naphthoate synthase: MLM_3762.
(7) 1,4-Dihydroxy-2-naphthoyl-CoA <=> 1,4-Dihydroxy-2-naphthoate. 1,4-Dihydroxy-2-naphthoyl-CoA + H2O <=> 1,4-Dihydroxy-2-naphthoate + CoA (R07262, EC 3.1.2.28). Catalysed by 1,4-dihydroxy-2-naphthoyl-CoA hydrolase: MLM_2306.
(8) 1,4-Dihydroxy-2-naphthoate + all-trans-Polyprenyl diphosphate <=> Demethylmenaquinol. all-trans-Polyprenyl diphosphate + 1,4-Dihydroxy-2-naphthoate <=> Demethylmenaquinol + Diphosphate + CO2 (R10757, EC 2.5.1.74). Catalysed by 1,4-dihydroxy-2-naphthoate polyprenyltransferase: MLM_3776.
(9) Demethylmenaquinol <=> Menaquinol. Demethylmenaquinol + S-Adenosyl-L-methionine <=> Menaquinol + S-Adenosyl-L-homocysteine (R09736, EC 2.1.1.163). Catalysed by demethylmenaquinone methyltransferase / 2-methoxy-6-polyprenyl-1,4-benzoquinol methylase: MLM_3749.

## Lysine biosynthesis, DAP aminotransferase pathway, aspartate => lysine (module M00527, partly present)
(1) L-Aspartate <=> 4-Phospho-L-aspartate. Reaction R00480 (MLM_0605), as in step 1 of module M00018.
(2) 4-Phospho-L-aspartate <=> L-Aspartate 4-semialdehyde. Reaction R02291 (MLM_0606), as in step 2 of module M00018.
(3) L-Aspartate 4-semialdehyde <=> (2S,4S)-4-Hydroxy-2,3,4,5-tetrahydrodipicolinate. L-Aspartate 4-semialdehyde + Pyruvate <=> (2S,4S)-4-Hydroxy-2,3,4,5-tetrahydrodipicolinate + H2O (R10147, EC 4.3.3.7). Catalysed by 4-hydroxy-tetrahydrodipicolinate synthase: MLM_1472, MLM_1648.
(4) (2S,4S)-4-Hydroxy-2,3,4,5-tetrahydrodipicolinate <=> 2,3,4,5-Tetrahydrodipicolinate. 2,3,4,5-Tetrahydrodipicolinate + NAD+ + H2O <=> (2S,4S)-4-Hydroxy-2,3,4,5-tetrahydrodipicolinate + NADH + H+ (R04198, EC 1.17.1.8). Catalysed by 4-hydroxy-tetrahydrodipicolinate reductase: MLM_1441. Alternatively: 2,3,4,5-Tetrahydrodipicolinate + NADP+ + H2O <=> (2S,4S)-4-Hydroxy-2,3,4,5-tetrahydrodipicolinate + NADPH + H+ (R04199, EC 1.17.1.8). Catalysed by 4-hydroxy-tetrahydrodipicolinate reductase: MLM_1441.
(5) 2,3,4,5-Tetrahydrodipicolinate <=> LL-2,6-Diaminoheptanedioate. Reaction R07613. No gene is listed for this step.
(6) LL-2,6-Diaminoheptanedioate <=> meso-2,6-Diaminoheptanedioate (R02735, EC 5.1.1.7). Catalysed by diaminopimelate epimerase: MLM_1499.
(7) meso-2,6-Diaminoheptanedioate <=> L-Lysine. meso-2,6-Diaminoheptanedioate <=> L-Lysine + CO2 (R00451, EC 4.1.1.20). Catalysed by diaminopimelate decarboxylase: MLM_1382.

## Shikimate pathway, phosphoenolpyruvate + erythrose-4P => chorismate (module M00022, partly present)
(1) Phosphoenolpyruvate + D-Erythrose 4-phosphate <=> 2-Dehydro-3-deoxy-D-arabino-heptonate 7-phosphate. Phosphoenolpyruvate + D-Erythrose 4-phosphate + H2O <=> 2-Dehydro-3-deoxy-D-arabino-heptonate 7-phosphate + Orthophosphate (R01826, EC 2.5.1.54). Catalysed by 3-deoxy-7-phosphoheptulonate synthase: MLM_2005, MLM_2685.
(2) 2-Dehydro-3-deoxy-D-arabino-heptonate 7-phosphate <=> 3-Dehydroquinate. 2-Dehydro-3-deoxy-D-arabino-heptonate 7-phosphate <=> 3-Dehydroquinate + Orthophosphate (R03083, EC 4.2.3.4). Catalysed by 3-dehydroquinate synthase: MLM_1679.
(3) 3-Dehydroquinate <=> 3-Dehydroshikimate. 3-Dehydroquinate <=> 3-Dehydroshikimate + H2O (R03084, EC 4.2.1.10). Catalysed by 3-dehydroquinate dehydratase II: MLM_1680.
(4) 3-Dehydroshikimate <=> Shikimate. Reaction R02413. No gene is listed for this step.
(5) Shikimate <=> Shikimate 3-phosphate. ATP + Shikimate <=> ADP + Shikimate 3-phosphate (R02412, EC 2.7.1.71). Catalysed by shikimate kinase: MLM_1678.
(6) Shikimate 3-phosphate <=> 5-O-(1-Carboxyvinyl)-3-phosphoshikimate. Phosphoenolpyruvate + Shikimate 3-phosphate <=> Orthophosphate + 5-O-(1-Carboxyvinyl)-3-phosphoshikimate (R03460, EC 2.5.1.19). Catalysed by 3-phosphoshikimate 1-carboxyvinyltransferase: MLM_3342A.
(7) 5-O-(1-Carboxyvinyl)-3-phosphoshikimate <=> Chorismate. 5-O-(1-Carboxyvinyl)-3-phosphoshikimate <=> Chorismate + Orthophosphate (R01714, EC 4.2.3.5). Catalysed by chorismate synthase: MLM_1677.
